One subsystem of filtered-Reactions.tbl (DriesClose/Validation-PaRMMoSaHN), a genome-scale metabolic model of an organism or community that the file does not name: 6 reactions and 3 genes.

1. UDPglucose 4-epimerase, EC 5.1.3.2
   UDP-glucose <=> UDP-galactose  (cytosol)
   Genes: KDHFCO_11600
   MetaNetX MNXR105057

2. UTP:alpha-D-galactose-1-phosphate uridylyltransferase, EC 2.7.7.64, 2.7.7.10
   UTP + D-Galactose 1-phosphate <=> PPi + UDP-galactose  (cytosol)
   Genes: KDHFCO_08970
   KEGG R00502; MetaNetX MNXR100014

3. UDP-N-acetyl-D-glucosamine 4-epimerase, EC 5.1.3.2
   UDP-N-acetylglucosamine <=> UDP-N-acetyl-D-galactosamine  (cytosol)
   Genes: KDHFCO_11600
   KEGG R00418; MetaNetX MNXR105027

4. ATP:D-galactose 1-phosphotransferase, EC 2.7.1.6
   ATP + Galactose => H+ + ADP + D-Galactose 1-phosphate  (cytosol)
   Genes: KDHFCO_11610
   KEGG R01092; MetaNetX MNXR99985

5. dTDPglucose 4-epimerase, EC 5.1.3.2
   dTDPglucose <=> dTDP-galactose  (cytosol)
   Genes: KDHFCO_11600
   KEGG R02984; MetaNetX MNXR107867

6. ATP:D-galactose 1-phosphotransferase, EC 2.7.1.6
   ATP + beta D-Galactose => H+ + ADP + D-Galactose 1-phosphate  (cytosol)
   Genes: KDHFCO_11610

Genes: KDHFCO_11600, KDHFCO_08970, KDHFCO_11610

Subsystem: D-galactose detoxification